unknown_taxon_SEED_model (freiburgermsu/CommScores): Phenylalanine, tyrosine and tryptophan biosynthesis
Organism: an organism or community that the file does not name
23 reactions and 34 genes.
The model file names no subsystems; reactions are grouped by the subsystem or pathway that their identifiers have in BiGG, VMH, KEGG or MetaCyc, so a group may be only a fragment of its pathway.

1. ATP:shikimate 3-phosphotransferase, EC 2.7.1.71
   ATP + Shikimate → ADP + H+ + 3-phosphoshikimate  (cytosol)
   Genes: (EL_S16_assembly.RAST.CDS.3112 or EL_S16_assembly.RAST.CDS.3112_mRNA) or (EL_S16_assembly.RAST.CDS.2810 or EL_S16_assembly.RAST.CDS.2810_mRNA)

2. Phosphoenolpyruvate 3 phosphoshikimate 5 O 1 carboxyvinyl transferase, EC 2.5.1.19
   Phosphoenolpyruvate + 3-phosphoshikimate ⇌ Phosphate + 5-O--1-Carboxyvinyl-3-phosphoshikimate  (cytosol)
   Genes: EL_S16_assembly.RAST.CDS.1234 or (EL_S16_assembly.RAST.CDS.472 or EL_S16_assembly.RAST.CDS.472_mRNA)

3. 5 O 1 Carboxyvinyl 3 phosphoshikimate phosphate lyase chorismate forming, EC 4.2.3.5
   5-O--1-Carboxyvinyl-3-phosphoshikimate → Phosphate + Chorismate  (cytosol)
   Genes: EL_S16_assembly.RAST.CDS.1564 or EL_S16_assembly.RAST.CDS.1564_mRNA

4. Chorismate pyruvate-lyase (amino-accepting), EC 4.1.3.27
   L-Glutamine + Chorismate → Pyruvate + L-Glutamate + H+ + Anthranilate  (cytosol)
   Genes: (EL_S16_assembly.RAST.CDS.881 or EL_S16_assembly.RAST.CDS.881_mRNA) and EL_S16_assembly.RAST.CDS.880

5. N 5 Phospho D ribosylanthranilate pyrophosphate phosphoribosyl transferase, EC 2.4.2.18
   Anthranilate + PRPP → PPi + H+ + N-5-phosphoribosyl-anthranilate  (cytosol)
   Genes: EL_S16_assembly.RAST.CDS.880

6. N-(5-Phospho-beta-D-ribosyl)anthranilate ketol-isomerase, EC 5.3.1.24
   N-5-phosphoribosyl-anthranilate ⇌ 1-(2-carboxyphenylamino)-1-deoxyribulose 5-phosphate  (cytosol)
   Genes: EL_S16_assembly.RAST.CDS.879

7. 1 2 Carboxyphenylamino 1 deoxy D ribulose 5 phosphate carboxy lyasecyclizing, EC 4.1.1.48
   H+ + 1-(2-carboxyphenylamino)-1-deoxyribulose 5-phosphate → H2O + CO2 + Indoleglycerol phosphate  (cytosol)
   Genes: EL_S16_assembly.RAST.CDS.879

8. 1S 2R 1 C indol 3 ylglycerol 3 phosphate D glyceraldehyde 3 phosphate lyase, EC 4.1.2.8, 4.2.1.20
   Indoleglycerol phosphate ⇌ Glyceraldehyde3-phosphate + indol  (cytosol)
   Genes: (EL_S16_assembly.RAST.CDS.877 or EL_S16_assembly.RAST.CDS.877_mRNA) and (EL_S16_assembly.RAST.CDS.878 or EL_S16_assembly.RAST.CDS.878_mRNA)

9. L serine hydro lyase adding indole L tryptophan forming, EC 4.2.1.122, 4.2.1.20
   L-Serine + indol → H2O + L-Tryptophan  (cytosol)
   Genes: (EL_S16_assembly.RAST.CDS.877 or EL_S16_assembly.RAST.CDS.877_mRNA) and (EL_S16_assembly.RAST.CDS.878 or EL_S16_assembly.RAST.CDS.878_mRNA)

10. Chorismate pyruvatemutase, EC 5.4.99.5
   Chorismate → Prephenate  (cytosol)
   Genes: EL_S16_assembly.RAST.CDS.1233 or (EL_S16_assembly.RAST.CDS.1233 or EL_S16_assembly.RAST.CDS.1234)

11. Prephenate:NAD+ oxidoreductase(decarboxylating), EC 1.3.1.12
   NAD + Prephenate → NADH + CO2 + p-hydroxyphenylpyruvate  (cytosol)
   Genes: EL_S16_assembly.RAST.CDS.1234 or (EL_S16_assembly.RAST.CDS.472 or EL_S16_assembly.RAST.CDS.472_mRNA)

12. Prephenate:NADP+ oxidoreductase(decarboxylating), EC 1.3.1.13
   NADP + Prephenate → NADPH + CO2 + p-hydroxyphenylpyruvate  (cytosol)
   Genes: EL_S16_assembly.RAST.CDS.1234

13. prephenate hydro lyase decarboxylating phenylpyruvate forming, EC 4.2.1.51, 4.2.1.91
   H+ + Prephenate → H2O + CO2 + Phenylpyruvate  (cytosol)
   Genes: EL_S16_assembly.RAST.CDS.1233 or (EL_S16_assembly.RAST.CDS.1233 or EL_S16_assembly.RAST.CDS.1234)

14. L arogenate 2 oxoglutarate aminotransferase, EC 2.6.1.57, 2.6.1.78
   Oxaloacetate + Pretyrosine ⇌ L-Aspartate + Prephenate  (cytosol)
   Genes: EL_S16_assembly.RAST.CDS.1176 or EL_S16_assembly.RAST.CDS.1176_mRNA

15. chorismate pyruvate lyase amino accepting anthranilate forming, EC 4.1.3.27
   NH3 + Chorismate → H2O + Pyruvate + H+ + Anthranilate  (cytosol)
   Genes: (EL_S16_assembly.RAST.CDS.881 or EL_S16_assembly.RAST.CDS.881_mRNA) and EL_S16_assembly.RAST.CDS.880

16. Shikimate NADP plus 3 oxidoreductase, EC 1.1.1.25, 1.1.1.282
   NADP + Shikimate ⇌ NADPH + H+ + 3-Dehydroshikimate  (cytosol)
   Genes: (EL_S16_assembly.RAST.CDS.3936 or EL_S16_assembly.RAST.CDS.3936_mRNA) or (EL_S16_assembly.RAST.CDS.231 or EL_S16_assembly.RAST.CDS.231_mRNA)

17. shikimate:NAD+ 3-oxidoreductase, EC 1.1.1.-, 1.1.1.282
   NAD + Shikimate ⇌ NADH + H+ + 3-Dehydroshikimate  (cytosol)
   Genes: EL_S16_assembly.RAST.CDS.231 or EL_S16_assembly.RAST.CDS.231_mRNA

18. L quinate NAD plus 3 oxidoreductase, EC 1.1.1.24, 1.1.1.282
   NAD + Quinate ⇌ NADH + H+ + 5-Dehydroquinate  (cytosol)
   Genes: EL_S16_assembly.RAST.CDS.231 or EL_S16_assembly.RAST.CDS.231_mRNA

19. 3-Dehydroquinate hydro-lyase, EC 4.2.1.10
   5-Dehydroquinate → H2O + 3-Dehydroshikimate  (cytosol)
   Genes: EL_S16_assembly.RAST.CDS.230 or EL_S16_assembly.RAST.CDS.230_mRNA

20. L-quinate:NADP+ 3-oxidoreductase, EC 1.1.1.282
   NADP + Quinate ⇌ NADPH + H+ + 5-Dehydroquinate  (cytosol)
   Genes: EL_S16_assembly.RAST.CDS.231 or EL_S16_assembly.RAST.CDS.231_mRNA

21. Phosphoenolpyruvate D erythrose 4 phosphate C 1 carboxyvinyltransferase phosphate hydrolysing 2 carboxy 2 oxoethyl forming, EC 2.5.1.54, 4.1.2.15
   H2O + Phosphoenolpyruvate + D-Erythrose4-phosphate → Phosphate + DAHP  (cytosol)
   Genes: EL_S16_assembly.RAST.CDS.1235 or EL_S16_assembly.RAST.CDS.1235_mRNA or EL_S16_assembly.RAST.CDS.218 or EL_S16_assembly.RAST.CDS.218_mRNA or EL_S16_assembly.RAST.CDS.629 or EL_S16_assembly.RAST.CDS.629_mRNA

22. 2 Dehydro 3 deoxy D arabino heptonate 7 phosphate phosphate lyase cyclyzing, EC 4.2.3.4
   DAHP → Phosphate + 5-Dehydroquinate  (cytosol)
   Genes: EL_S16_assembly.RAST.CDS.3111 or EL_S16_assembly.RAST.CDS.3111_mRNA

23. L-arogenate:NAD+ oxidoreductase, EC 1.3.1.43, 1.3.1.79
   NAD + Pretyrosine → NADH + CO2 + L-Tyrosine  (cytosol)
   Genes: EL_S16_assembly.RAST.CDS.1234

Genes: EL_S16_assembly.RAST.CDS.877, EL_S16_assembly.RAST.CDS.877_mRNA, EL_S16_assembly.RAST.CDS.878, EL_S16_assembly.RAST.CDS.878_mRNA, EL_S16_assembly.RAST.CDS.3112, EL_S16_assembly.RAST.CDS.3112_mRNA, EL_S16_assembly.RAST.CDS.2810, EL_S16_assembly.RAST.CDS.2810_mRNA, EL_S16_assembly.RAST.CDS.1234, EL_S16_assembly.RAST.CDS.472, EL_S16_assembly.RAST.CDS.472_mRNA, EL_S16_assembly.RAST.CDS.3111, EL_S16_assembly.RAST.CDS.3111_mRNA, EL_S16_assembly.RAST.CDS.881, EL_S16_assembly.RAST.CDS.881_mRNA, EL_S16_assembly.RAST.CDS.880, EL_S16_assembly.RAST.CDS.1233, EL_S16_assembly.RAST.CDS.3936, EL_S16_assembly.RAST.CDS.3936_mRNA, EL_S16_assembly.RAST.CDS.231, EL_S16_assembly.RAST.CDS.231_mRNA, EL_S16_assembly.RAST.CDS.1564, EL_S16_assembly.RAST.CDS.1564_mRNA, EL_S16_assembly.RAST.CDS.1176, EL_S16_assembly.RAST.CDS.1176_mRNA, EL_S16_assembly.RAST.CDS.879, EL_S16_assembly.RAST.CDS.230, EL_S16_assembly.RAST.CDS.230_mRNA, EL_S16_assembly.RAST.CDS.1235, EL_S16_assembly.RAST.CDS.1235_mRNA, EL_S16_assembly.RAST.CDS.218, EL_S16_assembly.RAST.CDS.218_mRNA, EL_S16_assembly.RAST.CDS.629, EL_S16_assembly.RAST.CDS.629_mRNA